Cardiolipin Biosynthesis CL(18:0/18:4(6Z,9Z,12Z,15Z)/16:1(9Z)/22:5(7Z,10Z,13Z,16Z,19Z)) (SMP0212834)

Organism: Homo sapiens
Category: Metabolite Pathway / Metabolic

Description:
Cardiolipin (CL) is an important component of the inner mitochondrial membrane where it constitutes about 20% of the total lipid composition. It is essential for the optimal function of numerous enzymes that are involved in mitochondrial energy metabolism (Wikipedia). Cardiolipin biosynthesis occurs mainly in the mitochondria, but there also exists an alternative synthesis route for CDP-diacylglycerol that takes place in the endoplasmic reticulum. This second route may supplement this pathway. All membrane-localized enzymes are coloured dark green in the image. First, dihydroxyacetone phosphate (or glycerone phosphate) from glycolysis is used by the cytosolic enzyme glycerol-3-phosphate dehydrogenase [NAD(+)] to synthesize sn-glycerol 3-phosphate. Second, the mitochondrial outer membrane enzyme glycerol-3-phosphate acyltransferase esterifies an acyl-group to the sn-1 position of sn-glycerol 3-phosphate to form 1-acyl-sn-glycerol 3-phosphate (lysophosphatidic acid or LPA). Third, the enzyme 1-acyl-sn-glycerol-3-phosphate acyltransferase converts LPA into phosphatidic acid (PA or 1,2-diacyl-sn-glycerol 3-phosphate) by esterifying an acyl-group to the sn-2 position of the glycerol backbone. PA is then transferred to the inner mitochondrial membrane to continue cardiolipin synthesis. Fourth, magnesium-dependent phosphatidate cytidylyltransferase catalyzes the conversion of PA into CDP-diacylglycerol. Fifth, CDP-diacylglycerol--glycerol-3-phosphate 3-phosphatidyltransferase synthesizes phosphatidylglycerophosphate (PGP). Sixth, phosphatidylglycerophosphatase and protein-tyrosine phosphatase dephosphorylates PGP to form phosphatidylglycerol (PG). Last, cardiolipin synthase catalyzes the synthesis of cardiolipin by transferring a phosphatidyl group from a second CDP-diacylglycerol to PG. It requires a divalent metal cation cofactor.

Reactions among these elements:
1. Dihydroxyacetone phosphate + NADH => Glycerol 3-phosphate + NAD; enzyme: Glycerol-3-phosphate dehydrogenase [NAD(+)], cytoplasmic (GPD1)
2. LysoPA(18:0/0:0) + Stearidonoyl-CoA => Coenzyme A + PA(18:0/18:4(6Z,9Z,12Z,15Z)); enzyme: 1-Acyl-sn-glycerol-3-phosphate acyltransferase epsilon

Proteins:
Glycerol-3-phosphate dehydrogenase [NAD(+)], cytoplasmic (GPD1, P21695); 1-Acyl-sn-glycerol-3-phosphate acyltransferase epsilon (AGPAT5, Q9NUQ2); Phosphatidate cytidylyltransferase 2 (CDS2, O95674); CDP-diacylglycerol--glycerol-3-phosphate 3-phosphatidyltransferase, mitochondrial (PGS1, Q32NB8); Phosphatidylglycerophosphatase and protein-tyrosine phosphatase 1 (PTPMT1, Q8WUK0); Cardiolipin synthase (CRLS1, Q9UJA2); Glycerol-3-phosphate acyltransferase

Genes in the diagram:
GPAM

Metabolites:
CDP-DG(16:1(9Z)/22:5(7Z,10Z,13Z,16Z,19Z)); Coenzyme A; Cytidine monophosphate; Cytidine triphosphate; Dihydroxyacetone phosphate; Glycerol 3-phosphate; Heptadecanoyl-CoA; Hydrogen Ion; LysoPA(18:0/0:0); NAD; NADH; PA(18:0/18:4(6Z,9Z,12Z,15Z)); PG(16:0/16:0); Phosphate; Pyrophosphate; Stearidonoyl-CoA; Water

References:
PMID 16678169, PMID 21173190, PMID 22409430, PMID 18238778, PMID 16460752, PMID 24549054, PMID 7772607, PMID 14702039, PMID 17974005